Folate biosynthesis in Escherichia coli
Subsystem of Escherichia_coli (ChildrenGutMicrobialGEMs), a genome-scale metabolic model of Escherichia coli. It holds 15 reactions.

1. GTP 7,8-8,9-dihydrolase (rxn00302), EC 3.5.4.16
   H2O + GTP → Formamidopyrimidine nucleoside triphosphate  (cytosol)

2. Formamidopyrimidine nucleoside triphosphate 7,8-8,9-dihydrolase (rxn03419), EC 3.5.4.16
   H2O + Formamidopyrimidine nucleoside triphosphate ⇌ H+ + 2,5-Diaminopyrimidine nucleoside triphosphate + Formate  (cytosol)

3. GTP 7,8-8,9-dihydrolase (rxn03421), EC 3.5.4.16
   2,5-Diaminopyrimidine nucleoside triphosphate ⇌ 2,5-Diamino-6-(5'-triphosphoryl-3',4'-trihydroxy-2'-oxopentyl)- amino-4-oxopyrimidine  (cytosol)

4. 2-Amino-4-hydroxy-6-(erythro-1,2,3-trihydroxypropyl) (rxn03174), EC 3.5.4.16
   2,5-Diamino-6-(5'-triphosphoryl-3',4'-trihydroxy-2'-oxopentyl)- amino-4-oxopyrimidine → H2O + 7,8-Dihydroneopterin 3'-triphosphate  (cytosol)

5. 2-Amino-4-hydroxy-6-(erythro-1,2,3-trihydroxypropyl) (rxn03167), EC 3.1.3.1
   3 H2O + 7,8-Dihydroneopterin 3'-triphosphate → 3 H+ + 3 Phosphate + Dihydroneopterin  (cytosol)

6. 2-Amino-4-hydroxy-6-(D-erythro-1,2,3-trihydroxypropyl)-7,8- (rxn02504), EC 4.1.2.25
   Dihydroneopterin ⇌ Glycolaldehyde + 6-hydroxymethyl dihydropterin  (cytosol)

7. 2-Amino-4-hydroxy-6-hydroxymethyl-7,8-dihydropteridine:4- (rxn02200), EC 2.5.1.15
   ABEE + 6-hydroxymethyl dihydropterin ⇌ H2O + Dihydropteroate  (cytosol)

8. 7,8-dihydropteroate:L-glutamate ligase (ADP-forming) (rxn01603), EC 6.3.2.12
   ATP + L-Glutamate + Dihydropteroate → H+ + ADP + Phosphate + Dihydrofolate  (cytosol)

9. ATP:2-amino-4-hydroxy-6-hydroxymethyl-7,8-dihydropteridine (rxn02503), EC 2.7.6.3
   ATP + 6-hydroxymethyl dihydropterin ⇌ AMP + 2-Amino-4-hydroxy-6-hydroxymethyl-7-8-dihydropteridinediphosphate  (cytosol)

10. 2-Amino-4-hydroxy-6-hydroxymethyl-7,8-dihydropteridine- (rxn02201), EC 2.5.1.15
   ABEE + 2-Amino-4-hydroxy-6-hydroxymethyl-7-8-dihydropteridinediphosphate → PPi + Dihydropteroate  (cytosol)

11. NADH:6,7-dihydropteridine oxidoreductase (rxn01313), EC 1.5.1.34
   H+ + NADH + Dihydrobiopterin ⇌ NAD + Tetrahydrobiopterin  (cytosol)

12. NADPH:6,7-dihydropteridine oxidoreductase (rxn01314), EC 1.5.1.34
   H+ + NADPH + Dihydrobiopterin ⇌ NADP + Tetrahydrobiopterin  (cytosol)

13. chorismate:L-glutamine aminotransferase (rxn01257), EC 2.6.1.85
   Chorismate + L-Glutamine ⇌ L-Glutamate + ADC  (cytosol)

14. Tetrahydrofolate:L-glutamate gamma-ligase (ADP-forming) (rxn00689), EC 6.3.2.17
   ATP + L-Glutamate + Tetrahydrofolate → H+ + ADP + Phosphate + THF-L-glutamate  (cytosol)

15. 4-amino-4-deoxychorismate pyruvate-lyase (rxn03841), EC 4.1.3.38
   ADC → H+ + Pyruvate + ABEE  (cytosol)